A KEGG organism pathway
Organism: Neisseria brasiliensis (Prokaryotes > Bacteria > Betaproteobacteria > Neisseria) (part 2 of 6)
Genes are placed on KEGG's reference pathway by orthology. The organism may not use every step.

[Reaction sequence 9 (genes listed for only part of it)]
4. 5-(5-Phospho-D-ribosylaminoformimino)-1-(5-phosphoribosyl)-imidazole-4-carboxamide <=> N-(5'-Phospho-D-1'-ribulosylformimino)-5-amino-1-(5''-phospho-D-ribosyl)-4-imidazolecarboxamide (R04640, EC 5.3.1.16). Catalysed by phosphoribosylformimino-5-aminoimidazole carboxamide ribotide isomerase: hisA (GJV52_02720).
5. N-(5'-Phospho-D-1'-ribulosylformimino)-5-amino-1-(5''-phospho-D-ribosyl)-4-imidazolecarboxamide <=> D-erythro-1-(Imidazol-4-yl)glycerol 3-phosphate. N-(5'-Phospho-D-1'-ribulosylformimino)-5-amino-1-(5''-phospho-D-ribosyl)-4-imidazolecarboxamide + L-Glutamine <=> D-erythro-1-(Imidazol-4-yl)glycerol 3-phosphate + 1-(5'-Phosphoribosyl)-5-amino-4-imidazolecarboxamide + L-Glutamate (R04558, EC 4.3.2.10). Catalysed by imidazole glycerol-phosphate synthase subunit HisF: hisF (GJV52_02730); imidazole glycerol-phosphate synthase subunit HisH: hisH (GJV52_02715).
6. D-erythro-1-(Imidazol-4-yl)glycerol 3-phosphate <=> 3-(Imidazol-4-yl)-2-oxopropyl phosphate. D-erythro-1-(Imidazol-4-yl)glycerol 3-phosphate <=> 3-(Imidazol-4-yl)-2-oxopropyl phosphate + H2O (R03457, EC 4.2.1.19). Catalysed by imidazoleglycerol-phosphate dehydratase: hisB (GJV52_08840).
7. 3-(Imidazol-4-yl)-2-oxopropyl phosphate <=> L-Histidinol phosphate. L-Histidinol phosphate + 2-Oxoglutarate <=> 3-(Imidazol-4-yl)-2-oxopropyl phosphate + L-Glutamate (R03243, EC 2.6.1.9). Catalysed by histidinol-phosphate aminotransferase: GJV52_08845.
8. L-Histidinol phosphate <=> L-Histidinol. Reaction R03013. No gene is listed for this step.
9. L-Histidinol <=> L-Histidinal. L-Histidinol + NAD+ <=> L-Histidinal + NADH + H+ (R03012, EC 1.1.1.23). Catalysed by histidinol dehydrogenase: hisD (GJV52_02280).
10. L-Histidinal <=> L-Histidine. L-Histidinal + H2O + NAD+ <=> L-Histidine + NADH + H+ (R01163, EC 1.1.1.23). Catalysed by histidinol dehydrogenase: hisD.

[Reaction sequence 10]
1. Oxaloacetate + Propanoyl-CoA <=> 2-Methylcitrate. 2-Methylcitrate + CoA <=> Propanoyl-CoA + Oxaloacetate + H2O (R00931, EC 2.3.3.5). Catalysed by 2-methylcitrate synthase: prpC.
2. 2-Methylcitrate <=> 2-Methyl-trans-aconitate. 2-Methylcitrate <=> 2-Methyl-trans-aconitate + H2O (R11263, EC 4.2.1.117). Catalysed by 2-methylcitrate dehydratase (2-methyl-trans-aconitate forming): acnD (GJV52_08410).
3. 2-Methyl-trans-aconitate <=> (Z)-But-2-ene-1,2,3-tricarboxylate (R11264, EC 5.3.3.-). Catalysed by 2-methylaconitate isomerase: prpF (GJV52_08415).
4. (Z)-But-2-ene-1,2,3-tricarboxylate <=> (2S,3R)-3-Hydroxybutane-1,2,3-tricarboxylate. (2S,3R)-3-Hydroxybutane-1,2,3-tricarboxylate <=> (Z)-But-2-ene-1,2,3-tricarboxylate + H2O (R04425, EC 4.2.1.99). Catalysed by aconitate hydratase 2 / 2-methylisocitrate dehydratase: acnB.
5. (2S,3R)-3-Hydroxybutane-1,2,3-tricarboxylate <=> Succinate. (2S,3R)-3-Hydroxybutane-1,2,3-tricarboxylate <=> Pyruvate + Succinate (R00409, EC 4.1.3.30). Catalysed by methylisocitrate lyase: prpB (GJV52_08380).
6. Succinate <=> Fumarate. Reaction R02164 (sdhA, sdhB, sdhC, sdhD), as in step 8 of reaction sequence 2.
7. Fumarate <=> (S)-Malate. Reaction R01082 (GJV52_01155, fumC), as in step 9 of reaction sequence 2.
8. (S)-Malate <=> Oxaloacetate. Reaction R00342 (GJV52_00980), as in step 10 of reaction sequence 2. Alternatively: Reaction R00361 (GJV52_04860), as in step 10 of reaction sequence 2.

[Reaction sequence 11]
1. ADP <=> dADP. dADP + Thioredoxin disulfide + H2O <=> Thioredoxin + ADP (R02017, EC 1.17.4.1). Catalysed by ribonucleoside-diphosphate reductase alpha chain: nrdA (GJV52_12070); ribonucleoside-diphosphate reductase beta chain: nrdB (GJV52_12080).
2. dADP <=> dATP. ATP + dADP <=> ADP + dATP (R01137, EC 2.7.4.6). Catalysed by nucleoside-diphosphate kinase: GJV52_10590.
3. New starting compound: GDP <=> dGDP. dGDP + Thioredoxin disulfide + H2O <=> GDP + Thioredoxin (R02019, EC 1.17.4.1). Catalysed by ribonucleoside-diphosphate reductase alpha chain: nrdA; ribonucleoside-diphosphate reductase beta chain: nrdB.
4. dGDP <=> dGTP. ATP + dGDP <=> ADP + dGTP (R01857, EC 2.7.4.6). Catalysed by nucleoside-diphosphate kinase: GJV52_10590.
5. New starting compound: CDP <=> dCDP. dCDP + Thioredoxin disulfide + H2O <=> Thioredoxin + CDP (R02024, EC 1.17.4.1). Catalysed by ribonucleoside-diphosphate reductase alpha chain: nrdA; ribonucleoside-diphosphate reductase beta chain: nrdB.
6. dCDP <=> dCTP. ATP + dCDP <=> ADP + dCTP (R02326, EC 2.7.4.6). Catalysed by nucleoside-diphosphate kinase: GJV52_10590.
7. New starting compound: UDP <=> dUDP. dUDP + Thioredoxin disulfide + H2O <=> Thioredoxin + UDP (R02018, EC 1.17.4.1). Catalysed by ribonucleoside-diphosphate reductase alpha chain: nrdA; ribonucleoside-diphosphate reductase beta chain: nrdB.
8. dUDP <=> dUTP. ATP + dUDP <=> ADP + dUTP (R02331, EC 2.7.4.6). Catalysed by nucleoside-diphosphate kinase: GJV52_10590.

[Reaction sequence 12]
1. Chorismate <=> 4-Hydroxybenzoate. 4-Hydroxybenzoate + Pyruvate <=> Chorismate (R01302, EC 4.1.3.40). Catalysed by chorismate lyase: GJV52_02845.
2. 4-Hydroxybenzoate + all-trans-Polyprenyl diphosphate <=> 4-Hydroxy-3-polyprenylbenzoate. all-trans-Polyprenyl diphosphate + 4-Hydroxybenzoate <=> 4-Hydroxy-3-polyprenylbenzoate + Diphosphate (R05000, EC 2.5.1.39). Catalysed by 4-hydroxybenzoate polyprenyltransferase: GJV52_00045.
3. 4-Hydroxy-3-polyprenylbenzoate <=> 2-Polyprenylphenol. 2-Polyprenylphenol + CO2 <=> 4-Hydroxy-3-polyprenylbenzoate (R04985, EC 4.1.1.98). Catalysed by 4-hydroxy-3-polyprenylbenzoate decarboxylase: ubiD (GJV52_02035); flavin prenyltransferase: GJV52_04440.
4. 2-Polyprenylphenol <=> 2-Polyprenyl-6-hydroxyphenol. 2-Polyprenylphenol + Prephenate + Acceptor <=> 2-Polyprenyl-6-hydroxyphenol + Phenylpyruvate + CO2 + Reduced acceptor (R13439, EC 1.97.1.15). Catalysed by 2-(all-trans-polyprenyl)phenol 6-hydroxylase (prephenate) UbiU: GJV52_08015; 2-(all-trans-polyprenyl)phenol 6-hydroxylase (prephenate) UbiV: GJV52_08010.
5. 2-Polyprenyl-6-hydroxyphenol <=> 2-Polyprenyl-6-methoxyphenol. 2-Polyprenyl-6-hydroxyphenol + S-Adenosyl-L-methionine <=> 2-Polyprenyl-6-methoxyphenol + S-Adenosyl-L-homocysteine (R08769, EC 2.1.1.222). Catalysed by 2-polyprenyl-6-hydroxyphenyl methylase / 3-demethylubiquinone-9 3-methyltransferase: ubiG (GJV52_04460).
6. 2-Polyprenyl-6-methoxyphenol <=> 2-Methoxy-6-all-trans-polyprenyl-1,4-benzoquinol. 2-Polyprenyl-6-methoxyphenol + Prephenate + Acceptor <=> 2-Methoxy-6-all-trans-polyprenyl-1,4-benzoquinol + Phenylpyruvate + CO2 + Reduced acceptor (R13440, EC 1.97.1.15). Catalysed by 2-(all-trans-polyprenyl)phenol 6-hydroxylase (prephenate) UbiU: GJV52_08015; 2-(all-trans-polyprenyl)phenol 6-hydroxylase (prephenate) UbiV: GJV52_08010.
7. 2-Methoxy-6-all-trans-polyprenyl-1,4-benzoquinol <=> 5-Methoxy-2-methyl-3-(all-trans-polyprenyl)benzene-1,4-diol. S-Adenosyl-L-methionine + 2-Methoxy-6-all-trans-polyprenyl-1,4-benzoquinol <=> S-Adenosyl-L-homocysteine + 5-Methoxy-2-methyl-3-(all-trans-polyprenyl)benzene-1,4-diol (R09737, EC 2.1.1.201). Catalysed by demethylmenaquinone methyltransferase / 2-methoxy-6-polyprenyl-1,4-benzoquinol methylase: ubiE (GJV52_12195).
8. 5-Methoxy-2-methyl-3-(all-trans-polyprenyl)benzene-1,4-diol <=> 3-Demethylubiquinol. 5-Methoxy-2-methyl-3-(all-trans-polyprenyl)benzene-1,4-diol + Prephenate + Acceptor <=> 3-Demethylubiquinol + Phenylpyruvate + CO2 + Reduced acceptor (R13441, EC 1.97.1.15). Catalysed by 2-(all-trans-polyprenyl)phenol 6-hydroxylase (prephenate) UbiU: GJV52_08015; 2-(all-trans-polyprenyl)phenol 6-hydroxylase (prephenate) UbiV: GJV52_08010.
9. 3-Demethylubiquinol <=> Ubiquinol. S-Adenosyl-L-methionine + 3-Demethylubiquinol <=> S-Adenosyl-L-homocysteine + Ubiquinol (R12657, EC 2.1.1.64). Catalysed by 2-polyprenyl-6-hydroxyphenyl methylase / 3-demethylubiquinone-9 3-methyltransferase: ubiG.

[Reaction sequence 13]
1. GTP <=> Formamidopyrimidine nucleoside triphosphate. Reaction R00428 (GJV52_12955), as in step 1 of reaction sequence 3.
2. Formamidopyrimidine nucleoside triphosphate <=> 2,5-Diaminopyrimidine nucleoside triphosphate. Reaction R05046 (GJV52_12955), as in step 2 of reaction sequence 3.
3. 2,5-Diaminopyrimidine nucleoside triphosphate <=> 2,5-Diamino-6-(5'-triphosphoryl-3',4'-trihydroxy-2'-oxopentyl)-amino-4-oxopyrimidine. Reaction R05048 (GJV52_12955), as in step 3 of reaction sequence 3.
4. 2,5-Diamino-6-(5'-triphosphoryl-3',4'-trihydroxy-2'-oxopentyl)-amino-4-oxopyrimidine <=> 7,8-Dihydroneopterin 3'-triphosphate. Reaction R04639 (GJV52_12955), as in step 4 of reaction sequence 3.
5. 7,8-Dihydroneopterin 3'-triphosphate <=> 6-Carboxy-5,6,7,8-tetrahydropterin. 7,8-Dihydroneopterin 3'-triphosphate + H2O <=> 6-Carboxy-5,6,7,8-tetrahydropterin + Acetaldehyde + Triphosphate (R09959, EC 4.1.2.50). Catalysed by 6-pyruvoyltetrahydropterin/6-carboxytetrahydropterin synthase: queD (GJV52_07590).
6. 6-Carboxy-5,6,7,8-tetrahydropterin <=> 7-Carboxy-7-carbaguanine. 6-Carboxy-5,6,7,8-tetrahydropterin <=> 7-Carboxy-7-carbaguanine + Ammonia (R10002, EC 4.3.99.3). Catalysed by 7-carboxy-7-deazaguanine synthase: GJV52_07595.
7. 7-Carboxy-7-carbaguanine <=> 7-Cyano-7-carbaguanine. 2 ATP + Ammonia + 7-Carboxy-7-carbaguanine <=> 2 AMP + 2 Diphosphate + 7-Cyano-7-carbaguanine (R09978, EC 6.3.4.20). Catalysed by 7-cyano-7-deazaguanine synthase: queC (GJV52_07585).
8. 7-Cyano-7-carbaguanine <=> 7-Aminomethyl-7-carbaguanine. 7-Aminomethyl-7-carbaguanine + 2 NADP+ <=> 7-Cyano-7-carbaguanine + 2 NADPH + 2 H+ (R07605, EC 1.7.1.13). Catalysed by 7-cyano-7-deazaguanine reductase: queF (GJV52_07740).

[Reaction sequence 14]
1. Phosphoenolpyruvate + D-Erythrose 4-phosphate <=> 2-Dehydro-3-deoxy-D-arabino-heptonate 7-phosphate. Phosphoenolpyruvate + D-Erythrose 4-phosphate + H2O <=> 2-Dehydro-3-deoxy-D-arabino-heptonate 7-phosphate + Orthophosphate (R01826, EC 2.5.1.54). Catalysed by 3-deoxy-7-phosphoheptulonate synthase: aroG (GJV52_07790); 3-deoxy-7-phosphoheptulonate synthase: GJV52_01865.
2. 2-Dehydro-3-deoxy-D-arabino-heptonate 7-phosphate <=> 3-Dehydroquinate. 2-Dehydro-3-deoxy-D-arabino-heptonate 7-phosphate <=> 3-Dehydroquinate + Orthophosphate (R03083, EC 4.2.3.4). Catalysed by 3-dehydroquinate synthase: aroB (GJV52_08150).
3. 3-Dehydroquinate <=> 3-Dehydroshikimate. 3-Dehydroquinate <=> 3-Dehydroshikimate + H2O (R03084, EC 4.2.1.10). Catalysed by 3-dehydroquinate dehydratase I: GJV52_12110.
4. 3-Dehydroshikimate <=> Shikimate. Shikimate + NADP+ <=> 3-Dehydroshikimate + NADPH + H+ (R02413, EC 1.1.1.25). Catalysed by shikimate dehydrogenase: aroE (GJV52_08335).
5. Shikimate <=> Shikimate 3-phosphate. ATP + Shikimate <=> ADP + Shikimate 3-phosphate (R02412, EC 2.7.1.71). Catalysed by shikimate kinase: GJV52_08155.
6. Shikimate 3-phosphate <=> 5-O-(1-Carboxyvinyl)-3-phosphoshikimate. Phosphoenolpyruvate + Shikimate 3-phosphate <=> Orthophosphate + 5-O-(1-Carboxyvinyl)-3-phosphoshikimate (R03460, EC 2.5.1.19). Catalysed by 3-phosphoshikimate 1-carboxyvinyltransferase: aroA (GJV52_11070).
7. 5-O-(1-Carboxyvinyl)-3-phosphoshikimate <=> Chorismate. 5-O-(1-Carboxyvinyl)-3-phosphoshikimate <=> Chorismate + Orthophosphate (R01714, EC 4.2.3.5). Catalysed by chorismate synthase: aroC (GJV52_02605).

[Reaction sequence 15]
1. D-Fructose 6-phosphate <=> D-Glucosamine 6-phosphate. L-Glutamine + D-Fructose 6-phosphate <=> L-Glutamate + D-Glucosamine 6-phosphate (R00768, EC 2.6.1.16). Catalysed by glutamine---fructose-6-phosphate transaminase (isomerizing): glmS (GJV52_06065).
2. D-Glucosamine 6-phosphate <=> alpha-D-Glucosamine 1-phosphate. alpha-D-Glucosamine 1-phosphate <=> D-Glucosamine 6-phosphate (R02060, EC 5.4.2.10). Catalysed by phosphoglucosamine mutase: glmM (GJV52_01835).
3. alpha-D-Glucosamine 1-phosphate <=> N-Acetyl-alpha-D-glucosamine 1-phosphate. Acetyl-CoA + alpha-D-Glucosamine 1-phosphate <=> CoA + N-Acetyl-alpha-D-glucosamine 1-phosphate (R05332, EC 2.3.1.157). Catalysed by bifunctional UDP-N-acetylglucosamine pyrophosphorylase / glucosamine-1-phosphate N-acetyltransferase: glmU (GJV52_06080).
4. N-Acetyl-alpha-D-glucosamine 1-phosphate <=> UDP-N-acetyl-alpha-D-glucosamine. UTP + N-Acetyl-alpha-D-glucosamine 1-phosphate <=> Diphosphate + UDP-N-acetyl-alpha-D-glucosamine (R00416, EC 2.7.7.23). Catalysed by bifunctional UDP-N-acetylglucosamine pyrophosphorylase / glucosamine-1-phosphate N-acetyltransferase: glmU.
5. UDP-N-acetyl-alpha-D-glucosamine <=> UDP-N-acetyl-3-(1-carboxyvinyl)-D-glucosamine. Phosphoenolpyruvate + UDP-N-acetyl-alpha-D-glucosamine <=> UDP-N-acetyl-3-(1-carboxyvinyl)-D-glucosamine + Orthophosphate (R00660, EC 2.5.1.7). Catalysed by UDP-N-acetylglucosamine 1-carboxyvinyltransferase: murA (GJV52_05865).
6. UDP-N-acetyl-3-(1-carboxyvinyl)-D-glucosamine <=> UDP-N-acetylmuramate. UDP-N-acetylmuramate + NAD+ <=> UDP-N-acetyl-3-(1-carboxyvinyl)-D-glucosamine + NADH + H+ (R03191, EC 1.3.1.98). Catalysed by UDP-N-acetylmuramate dehydrogenase: murB (GJV52_10730). Alternatively: UDP-N-acetylmuramate + NADP+ <=> UDP-N-acetyl-3-(1-carboxyvinyl)-D-glucosamine + NADPH + H+ (R03192, EC 1.3.1.98). Catalysed by UDP-N-acetylmuramate dehydrogenase: murB.

[Reaction sequence 16]
1. Chorismate <=> Anthranilate. Chorismate + Ammonia <=> Anthranilate + Pyruvate + H2O (R00985, EC 4.1.3.27). Catalysed by anthranilate synthase component I: GJV52_00155; anthranilate synthase component II: GJV52_11670. Alternatively: Chorismate + L-Glutamine <=> Anthranilate + Pyruvate + L-Glutamate (R00986, EC 4.1.3.27). Catalysed by anthranilate synthase component I: GJV52_00155; anthranilate synthase component II: GJV52_11670.
2. Anthranilate <=> N-(5-Phospho-D-ribosyl)anthranilate. N-(5-Phospho-D-ribosyl)anthranilate + Diphosphate <=> Anthranilate + 5-Phospho-alpha-D-ribose 1-diphosphate (R01073, EC 2.4.2.18). Catalysed by anthranilate phosphoribosyltransferase: trpD (GJV52_11660).
3. N-(5-Phospho-D-ribosyl)anthranilate <=> 1-(2-Carboxyphenylamino)-1-deoxy-D-ribulose 5-phosphate (R03509, EC 5.3.1.24). Catalysed by phosphoribosylanthranilate isomerase: GJV52_00060.
4. 1-(2-Carboxyphenylamino)-1-deoxy-D-ribulose 5-phosphate <=> Indoleglycerol phosphate. 1-(2-Carboxyphenylamino)-1-deoxy-D-ribulose 5-phosphate <=> Indoleglycerol phosphate + CO2 + H2O (R03508, EC 4.1.1.48). Catalysed by indole-3-glycerol phosphate synthase: trpC (GJV52_04620).
5. Indoleglycerol phosphate <=> L-Tryptophan. L-Serine + Indoleglycerol phosphate <=> L-Tryptophan + D-Glyceraldehyde 3-phosphate + H2O (R02722, EC 4.2.1.20). Catalysed by tryptophan synthase alpha chain: GJV52_08680; tryptophan synthase beta chain: trpB (GJV52_00050), trpB (GJV52_06835).

[Reaction sequence 17]
1. L-Glutamine <=> Carbamoyl phosphate. 2 ATP + L-Glutamine + HCO3- + H2O <=> 2 ADP + Orthophosphate + L-Glutamate + Carbamoyl phosphate (R00575, EC 6.3.5.5). Catalysed by carbamoyl-phosphate synthase large subunit: carB (GJV52_04040), GJV52_08095; carbamoyl-phosphate synthase small subunit: carA (GJV52_04025).
2. Carbamoyl phosphate <=> N-Carbamoyl-L-aspartate. Carbamoyl phosphate + L-Aspartate <=> Orthophosphate + N-Carbamoyl-L-aspartate (R01397, EC 2.1.3.2). Catalysed by aspartate carbamoyltransferase catalytic subunit: pyrB (GJV52_06245); aspartate carbamoyltransferase regulatory subunit: GJV52_06250.
3. N-Carbamoyl-L-aspartate <=> (S)-Dihydroorotate. (S)-Dihydroorotate + H2O <=> N-Carbamoyl-L-aspartate (R01993, EC 3.5.2.3). Catalysed by dihydroorotase: pyrC (GJV52_09415).
4. (S)-Dihydroorotate <=> Orotate. (S)-Dihydroorotate + Quinone <=> Orotate + Hydroquinone (R01868, EC 1.3.5.2). Catalysed by dihydroorotate dehydrogenase: GJV52_06880.
5. Orotate + 5-Phospho-alpha-D-ribose 1-diphosphate <=> Orotidine 5'-phosphate. Orotidine 5'-phosphate + Diphosphate <=> Orotate + 5-Phospho-alpha-D-ribose 1-diphosphate (R01870, EC 2.4.2.10). Catalysed by orotate phosphoribosyltransferase: pyrE (GJV52_04710).
6. Orotidine 5'-phosphate <=> UMP. Orotidine 5'-phosphate <=> UMP + CO2 (R00965, EC 4.1.1.23). Catalysed by orotidine-5'-phosphate decarboxylase: pyrF (GJV52_01305).

[Reaction sequence 18]
1. Glycerone phosphate <=> D-Glyceraldehyde 3-phosphate. D-Glyceraldehyde 3-phosphate <=> Glycerone phosphate (R01015, EC 5.3.1.1). Catalysed by triosephosphate isomerase (TIM): GJV52_07075.
2. D-Glyceraldehyde 3-phosphate <=> 3-Phospho-D-glyceroyl phosphate. D-Glyceraldehyde 3-phosphate + Orthophosphate + NAD+ <=> 3-Phospho-D-glyceroyl phosphate + NADH + H+ (R01061, EC 1.2.1.12). Catalysed by glyceraldehyde 3-phosphate dehydrogenase (phosphorylating): gap (GJV52_03480), gap (GJV52_05345).
3. 3-Phospho-D-glyceroyl phosphate <=> 3-Phospho-D-glycerate. ATP + 3-Phospho-D-glycerate <=> ADP + 3-Phospho-D-glyceroyl phosphate (R01512, EC 2.7.2.3). Catalysed by phosphoglycerate kinase: pgk (GJV52_05730).
4. 3-Phospho-D-glycerate <=> 2-Phospho-D-glycerate. 2-Phospho-D-glycerate <=> 3-Phospho-D-glycerate (R01518, EC 5.4.2.11). Catalysed by 2,3-bisphosphoglycerate-dependent phosphoglycerate mutase: GJV52_03805.
5. 2-Phospho-D-glycerate <=> Phosphoenolpyruvate. 2-Phospho-D-glycerate <=> Phosphoenolpyruvate + H2O (R00658, EC 4.2.1.11). Catalysed by enolase 1/2/3: GJV52_12235.
6. Phosphoenolpyruvate <=> Pyruvate. ATP + Pyruvate <=> ADP + Phosphoenolpyruvate (R00200, EC 2.7.1.40). Catalysed by pyruvate kinase: pyk (GJV52_06215).

[Reaction sequence 19]
1. L-Aspartate <=> 4-Phospho-L-aspartate. Reaction R00480 (GJV52_01600), as in step 1 of reaction sequence 7.
2. 4-Phospho-L-aspartate <=> L-Aspartate 4-semialdehyde. Reaction R02291 (asd), as in step 2 of reaction sequence 7.
3. L-Aspartate 4-semialdehyde <=> L-Homoserine. L-Homoserine + NAD+ <=> L-Aspartate 4-semialdehyde + NADH + H+ (R01773, EC 1.1.1.3). Catalysed by homoserine dehydrogenase: GJV52_10460. Alternatively: L-Homoserine + NADP+ <=> L-Aspartate 4-semialdehyde + NADPH + H+ (R01775, EC 1.1.1.3). Catalysed by homoserine dehydrogenase: GJV52_10460.
4. L-Homoserine <=> O-Phospho-L-homoserine. ATP + L-Homoserine <=> ADP + O-Phospho-L-homoserine (R01771, EC 2.7.1.39). Catalysed by homoserine kinase type II: thrB (GJV52_07755).
5. O-Phospho-L-homoserine <=> L-Threonine. O-Phospho-L-homoserine + H2O <=> L-Threonine + Orthophosphate (R01466, EC 4.2.3.1). Catalysed by threonine synthase: GJV52_12100.

[Reaction sequence 20]
1. UDP <=> dUDP. Reaction R02018 (nrdA, nrdB), as in step 7 of reaction sequence 11.
2. dUDP <=> dUTP. Reaction R02331 (GJV52_10590), as in step 8 of reaction sequence 11.
3. dUTP <=> dUMP. dUTP + H2O <=> dUMP + Diphosphate (R02100, EC 3.6.1.23). Catalysed by dUTP diphosphatase: GJV52_01055.
4. dUMP <=> dTMP. dUMP + 5,10-Methylenetetrahydrofolate <=> Dihydrofolate + dTMP (R02101, EC 2.1.1.45). Catalysed by thymidylate synthase: GJV52_02980.
5. dTMP <=> dTDP. ATP + dTMP <=> ADP + dTDP (R02094, EC 2.7.4.9). Catalysed by dTMP kinase: GJV52_01475.
6. dTDP <=> dTTP. ATP + dTDP <=> ADP + dTTP (R02093, EC 2.7.4.6). Catalysed by nucleoside-diphosphate kinase: GJV52_10590.

[Reaction sequence 21]
1. L-Glutamate <=> N-Acetyl-L-glutamate. Acetyl-CoA + L-Glutamate <=> CoA + N-Acetyl-L-glutamate (R00259, EC 2.3.1.1). Catalysed by glutamate N-acetyltransferase / amino-acid N-acetyltransferase: argJ (GJV52_04325); amino-acid N-acetyltransferase: argA (GJV52_04720).
2. N-Acetyl-L-glutamate <=> N-Acetyl-L-glutamate 5-phosphate. ATP + N-Acetyl-L-glutamate <=> ADP + N-Acetyl-L-glutamate 5-phosphate (R02649, EC 2.7.2.8). Catalysed by acetylglutamate kinase: argB (GJV52_00205).
3. N-Acetyl-L-glutamate 5-phosphate <=> N-Acetyl-L-glutamate 5-semialdehyde. N-Acetyl-L-glutamate 5-semialdehyde + Orthophosphate + NADP+ <=> N-Acetyl-L-glutamate 5-phosphate + NADPH + H+ (R03443, EC 1.2.1.38). Catalysed by N-acetyl-gamma-glutamyl-phosphate reductase: GJV52_07640.
4. N-Acetyl-L-glutamate 5-semialdehyde <=> N-Acetylornithine. N-Acetylornithine + 2-Oxoglutarate <=> N-Acetyl-L-glutamate 5-semialdehyde + L-Glutamate (R02283, EC 2.6.1.11). Catalysed by acetylornithine/N-succinyldiaminopimelate aminotransferase: astC.
5. N-Acetylornithine <=> L-Ornithine. N-Acetylornithine + L-Glutamate <=> L-Ornithine + N-Acetyl-L-glutamate (R02282, EC 2.3.1.35). Catalysed by glutamate N-acetyltransferase / amino-acid N-acetyltransferase: argJ.

[Reaction sequence 22]
1. IMP <=> Xanthosine 5'-phosphate. IMP + NAD+ + H2O <=> Xanthosine 5'-phosphate + NADH + H+ (R01130, EC 1.1.1.205). Catalysed by IMP dehydrogenase: guaB (GJV52_12230).
2. Xanthosine 5'-phosphate <=> GMP. ATP + Xanthosine 5'-phosphate + Ammonia <=> AMP + Diphosphate + GMP (R01230, EC 6.3.5.2). Catalysed by GMP synthase (glutamine-hydrolysing): guaA (GJV52_00465). Alternatively: ATP + Xanthosine 5'-phosphate + L-Glutamine + H2O <=> AMP + Diphosphate + GMP + L-Glutamate (R01231, EC 6.3.5.2). Catalysed by GMP synthase (glutamine-hydrolysing): guaA.
3. GMP <=> GDP. ATP + GMP <=> ADP + GDP (R00332, EC 2.7.4.8). Catalysed by guanylate kinase: GJV52_08945.
4. GDP <=> GTP. ATP + GDP <=> ADP + GTP (R00330, EC 2.7.4.6). Catalysed by nucleoside-diphosphate kinase: GJV52_10590.

[Reaction sequence 23]
1. UMP <=> UDP. ATP + UMP <=> ADP + UDP (R00158, EC 2.7.4.22). Catalysed by uridylate kinase: GJV52_04825.
2. UDP <=> UTP. ATP + UDP <=> ADP + UTP (R00156, EC 2.7.4.6). Catalysed by nucleoside-diphosphate kinase: GJV52_10590.
3. UTP <=> CTP. ATP + UTP + Ammonia <=> ADP + Orthophosphate + CTP (R00571, EC 6.3.4.2). Catalysed by CTP synthase: GJV52_13040. Alternatively: ATP + UTP + L-Glutamine + H2O <=> ADP + Orthophosphate + CTP + L-Glutamate (R00573, EC 6.3.4.2). Catalysed by CTP synthase: GJV52_13040.
4. CTP <=> CDP. ATP + CDP <=> ADP + CTP (R00570, EC 2.7.4.6). Catalysed by nucleoside-diphosphate kinase: GJV52_10590.

[Reaction sequence 24]
1. Sedoheptulose 7-phosphate <=> D-glycero-beta-D-manno-Heptose 7-phosphate (R05645, EC 5.3.1.28). Catalysed by D-sedoheptulose 7-phosphate isomerase: GJV52_04580.
2. D-glycero-beta-D-manno-Heptose 7-phosphate <=> D-glycero-beta-D-manno-Heptose 1,7-bisphosphate. ATP + D-glycero-beta-D-manno-Heptose 7-phosphate <=> ADP + D-glycero-beta-D-manno-Heptose 1,7-bisphosphate (R05646, EC 2.7.1.167). Catalysed by D-glycero-beta-D-manno-heptose-7-phosphate kinase: rfaE1 (GJV52_01300).
3. D-glycero-beta-D-manno-Heptose 1,7-bisphosphate <=> D-glycero-beta-D-manno-Heptose 1-phosphate. D-glycero-beta-D-manno-Heptose 1,7-bisphosphate + H2O <=> D-glycero-beta-D-manno-Heptose 1-phosphate + Orthophosphate (R05647, EC 3.1.3.82). Catalysed by D-glycero-D-manno-heptose 1,7-bisphosphate phosphatase: gmhB (GJV52_03555).
4. D-glycero-beta-D-manno-Heptose 1-phosphate <=> ADP-D-glycero-beta-D-manno-heptose. ATP + D-glycero-beta-D-manno-Heptose 1-phosphate <=> Diphosphate + ADP-D-glycero-beta-D-manno-heptose (R05644, EC 2.7.7.70). Catalysed by D-glycero-beta-D-manno-heptose 1-phosphate adenylyltransferase: GJV52_03990.
5. ADP-D-glycero-beta-D-manno-heptose <=> ADP-L-glycero-beta-D-manno-heptose (R05176, EC 5.1.3.20). Catalysed by ADP-L-glycero-D-manno-heptose 6-epimerase: rfaD (GJV52_01295).

[Reaction sequence 25]
1. L-Aspartate <=> Iminoaspartate. L-Aspartate + Oxygen <=> Iminoaspartate + Hydrogen peroxide (R00481, EC 1.4.3.16). Catalysed by L-aspartate oxidase: nadB (GJV52_07875).
2. Iminoaspartate <=> Quinolinate. Quinolinate + 2 H2O + Orthophosphate <=> Iminoaspartate + Glycerone phosphate (R04292, EC 2.5.1.72). Catalysed by quinolinate synthase: nadA (GJV52_07870).
3. Quinolinate <=> Nicotinate D-ribonucleotide. Nicotinate D-ribonucleotide + Diphosphate + CO2 <=> Quinolinate + 5-Phospho-alpha-D-ribose 1-diphosphate (R03348, EC 2.4.2.19). Catalysed by nicotinate-nucleotide pyrophosphorylase (carboxylating): nadC (GJV52_07860).
4. Nicotinate D-ribonucleotide <=> Deamino-NAD+. ATP + Nicotinate D-ribonucleotide <=> Diphosphate + Deamino-NAD+ (R03005, EC 2.7.7.18). Catalysed by nicotinate-nucleotide adenylyltransferase: GJV52_06585.
5. Deamino-NAD+ <=> NAD+. ATP + Deamino-NAD+ + Ammonia <=> AMP + Diphosphate + NAD+ (R00189, EC 6.3.1.5). Catalysed by NAD+ synthase: nadE (GJV52_10870).

[Reaction sequence 26]
1. Pantothenate <=> D-4'-Phosphopantothenate. ATP + Pantothenate <=> ADP + D-4'-Phosphopantothenate (R03018, EC 2.7.1.33). Catalysed by biotin---[acetyl-CoA-carboxylase] ligase / type III pantothenate kinase: GJV52_03985.
2. D-4'-Phosphopantothenate <=> (R)-4'-Phosphopantothenoyl-L-cysteine. CTP + D-4'-Phosphopantothenate + L-Cysteine <=> CMP + Diphosphate + (R)-4'-Phosphopantothenoyl-L-cysteine (R04231, EC 6.3.2.5). Catalysed by phosphopantothenoylcysteine decarboxylase / phosphopantothenate---cysteine ligase: coaBC (GJV52_09555).
3. (R)-4'-Phosphopantothenoyl-L-cysteine <=> Pantetheine 4'-phosphate. (R)-4'-Phosphopantothenoyl-L-cysteine <=> Pantetheine 4'-phosphate + CO2 (R03269, EC 4.1.1.36). Catalysed by phosphopantothenoylcysteine decarboxylase / phosphopantothenate---cysteine ligase: coaBC.
4. Pantetheine 4'-phosphate <=> Dephospho-CoA. ATP + Pantetheine 4'-phosphate <=> Diphosphate + Dephospho-CoA (R03035, EC 2.7.7.3). Catalysed by pantetheine-phosphate adenylyltransferase: coaD (GJV52_04745).
5. Dephospho-CoA <=> CoA. ATP + Dephospho-CoA <=> ADP + CoA (R00130, EC 2.7.1.24). Catalysed by dephospho-CoA kinase: GJV52_03350.

[Reaction sequence 27]
1. Pimeloyl-[acyl-carrier protein] <=> 8-Amino-7-oxononanoate. Pimeloyl-[acyl-carrier protein] + L-Alanine <=> 8-Amino-7-oxononanoate + Acyl-carrier protein + CO2 (R10124, EC 2.3.1.47). Catalysed by 8-amino-7-oxononanoate synthase: GJV52_03425.
2. New starting compound: Pimeloyl-CoA <=> 8-Amino-7-oxononanoate. Pimeloyl-CoA + L-Alanine <=> 8-Amino-7-oxononanoate + CoA + CO2 (R03210, EC 2.3.1.47). Catalysed by 8-amino-7-oxononanoate synthase: GJV52_03425.
3. 8-Amino-7-oxononanoate <=> 7,8-Diaminononanoate. S-Adenosyl-L-methionine + 8-Amino-7-oxononanoate <=> S-Adenosyl-4-methylthio-2-oxobutanoate + 7,8-Diaminononanoate (R03231, EC 2.6.1.62). Catalysed by adenosylmethionine---8-amino-7-oxononanoate aminotransferase: GJV52_03420.
4. 7,8-Diaminononanoate <=> Dethiobiotin. ATP + 7,8-Diaminononanoate + CO2 <=> ADP + Orthophosphate + Dethiobiotin (R03182, EC 6.3.3.3). Catalysed by dethiobiotin synthetase: bioD (GJV52_03440).
5. Dethiobiotin <=> Biotin. Dethiobiotin + Sulfur donor + 2 S-Adenosyl-L-methionine + 2 e- + 2 H+ <=> Biotin + 2 L-Methionine + 2 5'-Deoxyadenosine (R01078, EC 2.8.1.6). Catalysed by biotin synthase: bioB (GJV52_11615).

[Reaction sequence 28]
1. GTP <=> (8S)-3',8-Cyclo-7,8-dihydroguanosine 5'-triphosphate. GTP + S-Adenosyl-L-methionine + Reduced acceptor <=> (8S)-3',8-Cyclo-7,8-dihydroguanosine 5'-triphosphate + 5'-Deoxyadenosine + L-Methionine + Acceptor (R09394, EC 4.1.99.22). Catalysed by GTP 3',8-cyclase: moaA (GJV52_07055).
2. (8S)-3',8-Cyclo-7,8-dihydroguanosine 5'-triphosphate <=> Precursor Z. (8S)-3',8-Cyclo-7,8-dihydroguanosine 5'-triphosphate + H2O <=> Precursor Z + Diphosphate (R11372, EC 4.6.1.17). Catalysed by cyclic pyranopterin monophosphate synthase: moaC (GJV52_03885).
3. Precursor Z <=> Molybdopterin. Precursor Z + 2 Thiocarboxy-[sulfur-carrier protein] <=> Molybdopterin + 2 Sulfur-carrier protein (R09395, EC 2.8.1.12). Catalysed by molybdopterin synthase catalytic subunit: GJV52_10075.
4. Molybdopterin <=> Adenylated molybdopterin. ATP + Molybdopterin <=> Diphosphate + Adenylated molybdopterin (R09726, EC 2.7.7.75). Catalysed by molybdopterin adenylyltransferase: GJV52_00295.
5. Adenylated molybdopterin <=> Molybdoenzyme molybdenum cofactor. Adenylated molybdopterin + Molybdate <=> Molybdoenzyme molybdenum cofactor + AMP + H2O (R09735, EC 2.10.1.1). Catalysed by molybdopterin molybdotransferase: GJV52_10085.

[Reaction sequence 29]
1. IMP <=> N6-(1,2-Dicarboxyethyl)-AMP. GTP + IMP + L-Aspartate <=> GDP + Orthophosphate + N6-(1,2-Dicarboxyethyl)-AMP (R01135, EC 6.3.4.4). Catalysed by adenylosuccinate synthase: GJV52_10035.
2. N6-(1,2-Dicarboxyethyl)-AMP <=> AMP. N6-(1,2-Dicarboxyethyl)-AMP <=> Fumarate + AMP (R01083, EC 4.3.2.2). Catalysed by adenylosuccinate lyase: purB.
3. AMP <=> ADP. ATP + AMP <=> 2 ADP (R00127, EC 2.7.4.3). Catalysed by adenylate kinase: GJV52_01310.
4. ADP <=> ATP. ATP + NDP <=> ADP + Nucleoside triphosphate (R00331, EC 2.7.4.6). Catalysed by nucleoside-diphosphate kinase: GJV52_10590.

[Reaction sequence 30]
1. L-Arginine <=> Agmatine. L-Arginine <=> Agmatine + CO2 (R00566, EC 4.1.1.19). Catalysed by arginine decarboxylase: speA (GJV52_09045).
2. Agmatine <=> Putrescine. Agmatine + H2O <=> Putrescine + Urea (R01157, EC 3.5.3.11). Catalysed by agmatinase: speB (GJV52_09050).
3. New starting compound: S-Adenosyl-L-methionine <=> S-Adenosylmethioninamine. S-Adenosyl-L-methionine + H+ <=> S-Adenosylmethioninamine + CO2 (R00178, EC 4.1.1.50). Catalysed by S-adenosylmethionine decarboxylase: speD (GJV52_11980).
4. S-Adenosylmethioninamine + Putrescine <=> Spermidine. S-Adenosylmethioninamine + Putrescine <=> 5'-Methylthioadenosine + Spermidine (R01920, EC 2.5.1.16). Catalysed by spermidine synthase: GJV52_11910, GJV52_11955.

[Reaction sequence 31]
1. D-Ribulose 5-phosphate <=> D-Arabinose 5-phosphate. D-Arabinose 5-phosphate <=> D-Ribulose 5-phosphate (R01530, EC 5.3.1.13). Catalysed by arabinose-5-phosphate isomerase: GJV52_04105.
2. D-Arabinose 5-phosphate <=> 3-Deoxy-D-manno-octulosonate 8-phosphate. 3-Deoxy-D-manno-octulosonate 8-phosphate + Orthophosphate <=> Phosphoenolpyruvate + D-Arabinose 5-phosphate + H2O (R03254, EC 2.5.1.55). Catalysed by 2-dehydro-3-deoxyphosphooctonate aldolase (KDO 8-P synthase): kdsA (GJV52_10985).
3. 3-Deoxy-D-manno-octulosonate 8-phosphate <=> 3-Deoxy-D-manno-octulosonate. 3-Deoxy-D-manno-octulosonate 8-phosphate + H2O <=> 3-Deoxy-D-manno-octulosonate + Orthophosphate (R03350, EC 3.1.3.45). Catalysed by 3-deoxy-D-manno-octulosonate 8-phosphate phosphatase (KDO 8-P phosphatase): GJV52_04110.
4. 3-Deoxy-D-manno-octulosonate <=> CMP-3-deoxy-D-manno-octulosonate. CTP + 3-Deoxy-D-manno-octulosonate <=> Diphosphate + CMP-3-deoxy-D-manno-octulosonate (R03351, EC 2.7.7.38). Catalysed by 3-deoxy-manno-octulosonate cytidylyltransferase (CMP-KDO synthetase): kdsB (GJV52_01325).

This pathway is Metabolic pathways - Neisseria brasiliensis.
KEGG pathway nbl01100
